Cardiolipin Biosynthesis CL(a-13:0/i-20:0/21:0/i-24:0) (SMP0475753)

Organism: Homo sapiens
Category: Metabolite Pathway / Metabolic

Summary:
Cardiolipin (CL) is an important component of the inner mitochondrial membrane where it constitutes about 20% of the total lipid composition. It is essential for the optimal function of numerous enzymes that are involved in mitochondrial energy metabolism (Wikipedia). Cardiolipin biosynthesis occurs mainly in the mitochondria, but there also exists an alternative synthesis route for CDP-diacylglycerol that takes place in the endoplasmic reticulum. This second route may supplement this pathway. All membrane-localized enzymes are coloured dark green in the image. First, dihydroxyacetone phosphate (or glycerone phosphate) from glycolysis is used by the cytosolic enzyme glycerol-3-phosphate dehydrogenase [NAD(+)] to synthesize sn-glycerol 3-phosphate. Second, the mitochondrial outer membrane enzyme glycerol-3-phosphate acyltransferase esterifies an acyl-group to the sn-1 position of sn-glycerol 3-phosphate to form 1-acyl-sn-glycerol 3-phosphate (lysophosphatidic acid or LPA). Third, the enzyme 1-acyl-sn-glycerol-3-phosphate acyltransferase converts LPA into phosphatidic acid (PA or 1,2-diacyl-sn-glycerol 3-phosphate) by esterifying an acyl-group to the sn-2 position of the glycerol backbone. PA is then transferred to the inner mitochondrial membrane to continue cardiolipin synthesis. Fourth, magnesium-dependent phosphatidate cytidylyltransferase catalyzes the conversion of PA into CDP-diacylglycerol. Fifth, CDP-diacylglycerol--glycerol-3-phosphate 3-phosphatidyltransferase synthesizes phosphatidylglycerophosphate (PGP). Sixth, phosphatidylglycerophosphatase and protein-tyrosine phosphatase dephosphorylates PGP to form phosphatidylglycerol (PG). Last, cardiolipin synthase catalyzes the synthesis of cardiolipin by transferring a phosphatidyl group from a second CDP-diacylglycerol to PG. It requires a divalent metal cation cofactor.

Reactions among these elements:
1. Dihydroxyacetone phosphate + NADH => Glycerol 3-phosphate + NAD; catalyst: Glycerol-3-phosphate dehydrogenase [NAD(+)], cytoplasmic (GPD1)
2. Anteisotridecanoyl-CoA + Glycerol 3-phosphate => Coenzyme A + LysoPA(a-13:0/0:0); catalyst: Glycerol-3-phosphate acyltransferase (GPAM)
3. LysoPA(a-13:0/0:0) + Isoeicosanoyl-CoA => PA(a-13:0/i-20:0) + Coenzyme A; catalyst: 1-Acyl-sn-glycerol-3-phosphate acyltransferase epsilon (AGPAT5)
4. Cytidine triphosphate + PA(a-13:0/i-20:0) => Pyrophosphate + CDP-DG(a-13:0/i-20:0); catalyst: Phosphatidate cytidylyltransferase 2 (CDS2)
5. CDP-DG(a-13:0/i-20:0) + Glycerol 3-phosphate => PGP(a-13:0/i-20:0) + Cytidine monophosphate; catalyst: CDP-diacylglycerol--glycerol-3-phosphate 3-phosphatidyltransferase, mitochondrial (PGS1)

Proteins:
Glycerol-3-phosphate dehydrogenase [NAD(+)], cytoplasmic (GPD1, P21695); 1-Acyl-sn-glycerol-3-phosphate acyltransferase epsilon (AGPAT5, Q9NUQ2); Phosphatidate cytidylyltransferase 2 (CDS2, O95674); CDP-diacylglycerol--glycerol-3-phosphate 3-phosphatidyltransferase, mitochondrial (PGS1, Q32NB8); Phosphatidylglycerophosphatase and protein-tyrosine phosphatase 1 (PTPMT1, Q8WUK0); Cardiolipin synthase (CRLS1, Q9UJA2); Glycerol-3-phosphate acyltransferase

Genes in the diagram:
GPAM

Metabolites:
Anteisotridecanoyl-CoA; CDP-DG(a-13:0/i-20:0); Coenzyme A; Cytidine monophosphate; Cytidine triphosphate; Dihydroxyacetone phosphate; Glycerol 3-phosphate; Hydrogen Ion; Isoeicosanoyl-CoA; LysoPA(a-13:0/0:0); NAD; NADH; PA(a-13:0/i-20:0); PG(16:0/16:0); PGP(a-13:0/i-20:0); Phosphate; Pyrophosphate; Water

References:
PMID 16678169, PMID 21173190, PMID 22409430, PMID 16460752, PMID 24549054, PMID 7772607, PMID 14702039, PMID 17974005